A KEGG organism pathway
Organism: Chlamydia trachomatis F/SW4 (Prokaryotes > Bacteria > Chlamydiota > Chlamydia)
Projected from a reference pathway through KEGG orthologs, so not all of it need apply to this organism.

[Reaction sequence 1]
1. Acetyl-[acyl-carrier protein] + Malonyl-[acyl-carrier protein] => Acetoacetyl-[acp]. Acetyl-[acyl-carrier protein] + Malonyl-[acyl-carrier protein] <=> Acetoacetyl-[acp] + CO2 + Acyl-carrier protein (R04355, EC 2.3.1.179). Catalysed by 3-oxoacyl-[acyl-carrier-protein] synthase II: fabF (FSW4_7821).
2. Acetoacetyl-[acp] => (3R)-3-Hydroxybutanoyl-[acyl-carrier protein]. (3R)-3-Hydroxybutanoyl-[acyl-carrier protein] + NADP+ <=> Acetoacetyl-[acp] + NADPH + H+ (R04533, EC 1.1.1.100). Catalysed by 3-oxoacyl-[acyl-carrier protein] reductase: fabG (FSW4_2391).
3. (3R)-3-Hydroxybutanoyl-[acyl-carrier protein] => But-2-enoyl-[acyl-carrier protein]. (3R)-3-Hydroxybutanoyl-[acyl-carrier protein] <=> But-2-enoyl-[acyl-carrier protein] + H2O (R04428, EC 4.2.1.59). Catalysed by 3-hydroxyacyl-[acyl-carrier-protein] dehydratase: fabZ (FSW4_5421).
4. But-2-enoyl-[acyl-carrier protein] => Butyryl-[acp]. Butyryl-[acp] + NAD+ <=> But-2-enoyl-[acyl-carrier protein] + NADH + H+ (R04429, EC 1.3.1.9). Catalysed by enoyl-[acyl-carrier protein] reductase I: fabI (FSW4_1051). Alternatively: Butyryl-[acp] + NADP+ <=> But-2-enoyl-[acyl-carrier protein] + NADPH + H+ (R04430, EC 1.3.1.10). Catalysed by enoyl-[acyl-carrier protein] reductase I: fabI.
5. Butyryl-[acp] + Malonyl-[acyl-carrier protein] => 3-Oxohexanoyl-[acp]. Butyryl-[acp] + Malonyl-[acyl-carrier protein] <=> 3-Oxohexanoyl-[acp] + CO2 + Acyl-carrier protein (R04952, EC 2.3.1.179). Catalysed by 3-oxoacyl-[acyl-carrier-protein] synthase II: fabF.
6. 3-Oxohexanoyl-[acp] => (3R)-3-Hydroxyhexanoyl-[acyl-carrier protein]. (3R)-3-Hydroxyhexanoyl-[acyl-carrier protein] + NADP+ <=> 3-Oxohexanoyl-[acp] + NADPH + H+ (R04953, EC 1.1.1.100). Catalysed by 3-oxoacyl-[acyl-carrier protein] reductase: fabG.
7. (3R)-3-Hydroxyhexanoyl-[acyl-carrier protein] => trans-Hex-2-enoyl-[acp]. (3R)-3-Hydroxyhexanoyl-[acyl-carrier protein] <=> trans-Hex-2-enoyl-[acp] + H2O (R04954, EC 4.2.1.59). Catalysed by 3-hydroxyacyl-[acyl-carrier-protein] dehydratase: fabZ.
8. trans-Hex-2-enoyl-[acp] => Hexanoyl-[acp]. Hexanoyl-[acp] + NAD+ <=> trans-Hex-2-enoyl-[acp] + NADH + H+ (R04955, EC 1.3.1.9). Catalysed by enoyl-[acyl-carrier protein] reductase I: fabI. Alternatively: Hexanoyl-[acp] + NADP+ <=> trans-Hex-2-enoyl-[acp] + NADPH + H+ (R04956, EC 1.3.1.10). Catalysed by enoyl-[acyl-carrier protein] reductase I: fabI.
9. Hexanoyl-[acp] + Malonyl-[acyl-carrier protein] => 3-Oxooctanoyl-[acp]. Hexanoyl-[acp] + Malonyl-[acyl-carrier protein] <=> 3-Oxooctanoyl-[acp] + CO2 + Acyl-carrier protein (R04957, EC 2.3.1.179). Catalysed by 3-oxoacyl-[acyl-carrier-protein] synthase II: fabF.
10. 3-Oxooctanoyl-[acp] => (3R)-3-Hydroxyoctanoyl-[acyl-carrier protein]. (3R)-3-Hydroxyoctanoyl-[acyl-carrier protein] + NADP+ <=> 3-Oxooctanoyl-[acp] + NADPH + H+ (R04536, EC 1.1.1.100). Catalysed by 3-oxoacyl-[acyl-carrier protein] reductase: fabG.
11. (3R)-3-Hydroxyoctanoyl-[acyl-carrier protein] => trans-Oct-2-enoyl-[acp]. (3R)-3-Hydroxyoctanoyl-[acyl-carrier protein] <=> trans-Oct-2-enoyl-[acp] + H2O (R04537, EC 4.2.1.59). Catalysed by 3-hydroxyacyl-[acyl-carrier-protein] dehydratase: fabZ.
12. trans-Oct-2-enoyl-[acp] => Octanoyl-[acp]. Octanoyl-[acp] + NAD+ <=> trans-Oct-2-enoyl-[acp] + NADH + H+ (R04958, EC 1.3.1.9). Catalysed by enoyl-[acyl-carrier protein] reductase I: fabI. Alternatively: Octanoyl-[acp] + NADP+ <=> trans-Oct-2-enoyl-[acp] + NADPH + H+ (R04959, EC 1.3.1.10). Catalysed by enoyl-[acyl-carrier protein] reductase I: fabI.
13. Octanoyl-[acp] + Malonyl-[acyl-carrier protein] => 3-Oxodecanoyl-[acp]. Octanoyl-[acp] + Malonyl-[acyl-carrier protein] <=> 3-Oxodecanoyl-[acp] + CO2 + Acyl-carrier protein (R04960, EC 2.3.1.179). Catalysed by 3-oxoacyl-[acyl-carrier-protein] synthase II: fabF.
14. 3-Oxodecanoyl-[acp] => (3R)-3-Hydroxydecanoyl-[acyl-carrier protein]. (3R)-3-Hydroxydecanoyl-[acyl-carrier protein] + NADP+ <=> 3-Oxodecanoyl-[acp] + NADPH (R04534, EC 1.1.1.100). Catalysed by 3-oxoacyl-[acyl-carrier protein] reductase: fabG.
15. (3R)-3-Hydroxydecanoyl-[acyl-carrier protein] => trans-Dec-2-enoyl-[acp]. (3R)-3-Hydroxydecanoyl-[acyl-carrier protein] <=> trans-Dec-2-enoyl-[acp] + H2O (R04535, EC 4.2.1.59). Catalysed by 3-hydroxyacyl-[acyl-carrier-protein] dehydratase: fabZ.
16. trans-Dec-2-enoyl-[acp] => Decanoyl-[acp]. Decanoyl-[acp] + NAD+ <=> trans-Dec-2-enoyl-[acp] + NADH + H+ (R04961, EC 1.3.1.9). Catalysed by enoyl-[acyl-carrier protein] reductase I: fabI. Alternatively: Decanoyl-[acp] + NADP+ <=> trans-Dec-2-enoyl-[acp] + NADPH + H+ (R04962, EC 1.3.1.10). Catalysed by enoyl-[acyl-carrier protein] reductase I: fabI.
17. Decanoyl-[acp] + Malonyl-[acyl-carrier protein] => 3-Oxododecanoyl-[acp]. Decanoyl-[acp] + Malonyl-[acyl-carrier protein] <=> 3-Oxododecanoyl-[acp] + CO2 + Acyl-carrier protein (R04963, EC 2.3.1.179). Catalysed by 3-oxoacyl-[acyl-carrier-protein] synthase II: fabF.
18. 3-Oxododecanoyl-[acp] => (3R)-3-Hydroxydodecanoyl-[acyl-carrier protein]. (3R)-3-Hydroxydodecanoyl-[acyl-carrier protein] + NADP+ <=> 3-Oxododecanoyl-[acp] + NADPH + H+ (R04964, EC 1.1.1.100). Catalysed by 3-oxoacyl-[acyl-carrier protein] reductase: fabG.
19. (3R)-3-Hydroxydodecanoyl-[acyl-carrier protein] => trans-Dodec-2-enoyl-[acp]. (3R)-3-Hydroxydodecanoyl-[acyl-carrier protein] <=> trans-Dodec-2-enoyl-[acp] + H2O (R04965, EC 4.2.1.59). Catalysed by 3-hydroxyacyl-[acyl-carrier-protein] dehydratase: fabZ.
20. trans-Dodec-2-enoyl-[acp] => Dodecanoyl-[acyl-carrier protein]. Dodecanoyl-[acyl-carrier protein] + NAD+ <=> trans-Dodec-2-enoyl-[acp] + NADH + H+ (R04724, EC 1.3.1.9). Catalysed by enoyl-[acyl-carrier protein] reductase I: fabI. Alternatively: Dodecanoyl-[acyl-carrier protein] + NADP+ <=> trans-Dodec-2-enoyl-[acp] + NADPH + H+ (R04725, EC 1.3.1.10). Catalysed by enoyl-[acyl-carrier protein] reductase I: fabI.
21. Dodecanoyl-[acyl-carrier protein] + Malonyl-[acyl-carrier protein] => 3-Oxotetradecanoyl-[acp]. Dodecanoyl-[acyl-carrier protein] + Malonyl-[acyl-carrier protein] <=> 3-Oxotetradecanoyl-[acp] + CO2 + Acyl-carrier protein (R04726, EC 2.3.1.179). Catalysed by 3-oxoacyl-[acyl-carrier-protein] synthase II: fabF.
22. 3-Oxotetradecanoyl-[acp] => (3R)-3-Hydroxytetradecanoyl-[acyl-carrier protein]. (3R)-3-Hydroxytetradecanoyl-[acyl-carrier protein] + NADP+ <=> 3-Oxotetradecanoyl-[acp] + NADPH + H+ (R04566, EC 1.1.1.100). Catalysed by 3-oxoacyl-[acyl-carrier protein] reductase: fabG.
23. (3R)-3-Hydroxytetradecanoyl-[acyl-carrier protein] => trans-Tetradec-2-enoyl-[acp]. (3R)-3-Hydroxytetradecanoyl-[acyl-carrier protein] <=> trans-Tetradec-2-enoyl-[acp] + H2O (R04568, EC 4.2.1.59). Catalysed by 3-hydroxyacyl-[acyl-carrier-protein] dehydratase: fabZ.
24. trans-Tetradec-2-enoyl-[acp] => Tetradecanoyl-[acp]. Tetradecanoyl-[acp] + NAD+ <=> trans-Tetradec-2-enoyl-[acp] + NADH + H+ (R04966, EC 1.3.1.9). Catalysed by enoyl-[acyl-carrier protein] reductase I: fabI. Alternatively: Tetradecanoyl-[acp] + NADP+ <=> trans-Tetradec-2-enoyl-[acp] + NADPH + H+ (R04967, EC 1.3.1.10). Catalysed by enoyl-[acyl-carrier protein] reductase I: fabI.
25. Tetradecanoyl-[acp] + Malonyl-[acyl-carrier protein] => 3-Oxohexadecanoyl-[acp]. Tetradecanoyl-[acp] + Malonyl-[acyl-carrier protein] <=> 3-Oxohexadecanoyl-[acp] + CO2 + Acyl-carrier protein (R04968, EC 2.3.1.179). Catalysed by 3-oxoacyl-[acyl-carrier-protein] synthase II: fabF.
26. 3-Oxohexadecanoyl-[acp] => (3R)-3-Hydroxypalmitoyl-[acyl-carrier protein]. (3R)-3-Hydroxypalmitoyl-[acyl-carrier protein] + NADP+ <=> 3-Oxohexadecanoyl-[acp] + NADPH + H+ (R04543, EC 1.1.1.100). Catalysed by 3-oxoacyl-[acyl-carrier protein] reductase: fabG.
27. (3R)-3-Hydroxypalmitoyl-[acyl-carrier protein] => trans-Hexadec-2-enoyl-[acp]. (3R)-3-Hydroxypalmitoyl-[acyl-carrier protein] <=> trans-Hexadec-2-enoyl-[acp] + H2O (R04544, EC 4.2.1.59). Catalysed by 3-hydroxyacyl-[acyl-carrier-protein] dehydratase: fabZ.
28. trans-Hexadec-2-enoyl-[acp] => Hexadecanoyl-[acp]. Hexadecanoyl-[acp] + NAD+ <=> trans-Hexadec-2-enoyl-[acp] + NADH + H+ (R04969, EC 1.3.1.9). Catalysed by enoyl-[acyl-carrier protein] reductase I: fabI. Alternatively: Hexadecanoyl-[acp] + NADP+ <=> trans-Hexadec-2-enoyl-[acp] + NADPH + H+ (R04970, EC 1.3.1.10). Catalysed by enoyl-[acyl-carrier protein] reductase I: fabI.

[Reaction sequence 2 (genes listed for only part of it)]
1. Acetyl-CoA => Malonyl-CoA. ATP + Acetyl-CoA + HCO3- <=> ADP + Orthophosphate + Malonyl-CoA (R00742, EC 6.4.1.2). Catalysed by acetyl-CoA carboxylase, biotin carboxylase subunit: accC (FSW4_1251); acetyl-CoA carboxylase carboxyl transferase subunit alpha: accA (FSW4_2671); acetyl-CoA carboxylase carboxyl transferase subunit beta: accD (FSW4_2951); acetyl-CoA carboxylase biotin carboxyl carrier protein: accB (FSW4_1241).
2. Malonyl-CoA => Malonyl-[acyl-carrier protein]. Malonyl-CoA + Acyl-carrier protein <=> CoA + Malonyl-[acyl-carrier protein] (R01626, EC 2.3.1.39). Catalysed by [acyl-carrier-protein] S-malonyltransferase: fabD (FSW4_2401).
3. From the substrate of step 1: Acetyl-CoA => Acetyl-[acyl-carrier protein]. Reaction R01624. No gene is listed for this step.
4. Acetyl-[acyl-carrier protein] + Malonyl-[acyl-carrier protein] => Acetoacetyl-[acp]. Reaction R04355 (fabF), as in step 1 of reaction sequence 1.
- Alternative to steps 3-4: Acetyl-CoA + Malonyl-[acyl-carrier protein] => Acetoacetyl-[acp]. Acetyl-CoA + Malonyl-[acyl-carrier protein] <=> Acetoacetyl-[acp] + CoA + CO2 (R10707, EC 2.3.1.180). Catalysed by 3-oxoacyl-[acyl-carrier-protein] synthase III: fabH (FSW4_2411).

[Further reactions]
- Hexadecanoyl-[acp] => 3-Oxostearoyl-[acp]. Hexadecanoyl-[acp] + Malonyl-[acyl-carrier protein] <=> 3-Oxostearoyl-[acp] + Acyl-carrier protein + CO2 (R07762, EC 2.3.1.179). Catalysed by 3-oxoacyl-[acyl-carrier-protein] synthase II: fabF.
- 3-Oxostearoyl-[acp] => (3R)-3-Hydroxyoctadecanoyl-[acyl-carrier protein]. 3-Oxostearoyl-[acp] + NADPH + H+ <=> (3R)-3-Hydroxyoctadecanoyl-[acyl-carrier protein] + NADP+ (R07763, EC 1.1.1.100). Catalysed by 3-oxoacyl-[acyl-carrier protein] reductase: fabG.
- (3R)-3-Hydroxyoctadecanoyl-[acyl-carrier protein] => (2E)-Octadecenoyl-[acp]. (3R)-3-Hydroxyoctadecanoyl-[acyl-carrier protein] <=> (2E)-Octadecenoyl-[acp] + H2O (R07764, EC 2.3.1.-, 4.2.1.-). Catalysed by 3-hydroxyacyl-[acyl-carrier-protein] dehydratase: fabZ.
- (2E)-Octadecenoyl-[acp] => Octadecanoyl-[acyl-carrier protein]. (2E)-Octadecenoyl-[acp] + NADH + H+ <=> Octadecanoyl-[acyl-carrier protein] + NAD+ (R07765, EC 1.3.1.9). Catalysed by enoyl-[acyl-carrier protein] reductase I: fabI.

This pathway is Fatty acid metabolism - Chlamydia trachomatis F/SW4.
KEGG pathway cfs01212
Class: Pathway map

[Modules complete in this genome]
- Fatty acid biosynthesis, initiation (M00082)
- Fatty acid biosynthesis, elongation (M00083)
